E. coli iJR904 (bioasp/meneco-pp): Murein Biosynthesis
Organism: an organism or community that the file does not name
11 reactions.
The model file names no subsystems; reactions are grouped by the subsystem or pathway that their identifiers have in BiGG, VMH, KEGG or MetaCyc, so a group may be only a fragment of its pathway.

- H2O + Three disacharide linked murein units (pentapeptide crosslinked tetrapeptide (A2pm->D-ala) tetrapeptide corsslinked tetrapeptide (A2pm->D-ala)) (middle of chain) => Three disacharide linked murein units (tetrapeptide crosslinked tetrapeptide (A2pm->D-ala) & tetrapeptide corsslinked tetrapeptide (A2pm->D-ala)) (middle of chain) + ala-D in the periplasm. Murein D,D-carboxypeptidase (murein5px4px4p) (periplasm) (EC 3.4.16.4), no gene assigned.
- H2O + Two linked disacharide pentapeptide and tetrapeptide murein units (uncrosslinked, middle of chain) => Two linked disacharide tetrapeptide murein units (uncrosslinked, middle of chain) + ala-D in the periplasm. Murein D,D-carboxypeptidase (murein5p4p) (periplasm) (EC 3.4.16.4), no gene assigned.
- H2O + Two linked disacharide tetrapeptide murein units (uncrosslinked, middle of chain) => Two linked disacharide tetrapeptide and tripeptide murein units (uncrosslinked, middle of chain) + ala-D in the periplasm. Murein L,D-carboxypeptidase (murein4p4p) (periplasm) (EC 3.4.17.13), no gene assigned.
- H2O + Two disacharide linked murein units, pentapeptide corsslinked tripeptide (A2pm->A2pm) (middle of chain) => D-Alanyl-D-alanine + Two disacharide linked murein units, tripeptide crosslinked tripeptide (A2pm->A2pm) (middle of chain) in the periplasm. Murein L,D-carboxypeptidase (murein5px3p) (periplasm) (EC 3.4.17.13), no gene assigned.
- 2 Undecaprenyl-diphospho-N-acetylmuramoyl-(N-acetylglucosamine)-L-ala-D-glu-meso-2,6-diaminopimeloyl-D-ala-D-ala [cytosol] => 2 H+ [cytosol] + 2 Undecaprenyl diphosphate [cytosol] + Two linked disacharide pentapeptide murein units (uncrosslinked, middle of chain) [periplasm]. Murein polymerizing transglycosylase, no gene assigned.
- Two linked disacharide pentapeptide murein units (uncrosslinked, middle of chain) => Two disacharide linked murein units, pentapeptide crosslinked tetrapeptide (A2pm->D-ala) (middle of chain) + ala-D in the periplasm. Murein crosslinking transpeptidase 1A:(A2pm->D-ala) (periplasm), no gene assigned.
- H2O + Two disacharide linked murein units, pentapeptide crosslinked tetrapeptide (A2pm->D-ala) (middle of chain) => Two disacharide linked murein units, tetrapeptide corsslinked tetrapeptide (A2pm->D-ala) (middle of chain) + ala-D in the periplasm. Murein D,D-carboxypeptidase (murein5px4p) (periplasm) (EC 3.4.16.4), no gene assigned.
- H2O + Two disacharide linked murein units, pentapeptide crosslinked tetrapeptide (A2pm->D-ala) (middle of chain) => D-Alanyl-D-alanine + Two disacharide linked murein units, tripeptide crosslinked tetrapeptide (A2pm->D-ala) (middle of chain) in the periplasm. Murein L,D-carboxypeptidase (murein5px4p) (periplasm) (EC 3.4.17.13), no gene assigned.
- H2O + Two linked disacharide pentapeptide murein units (uncrosslinked, middle of chain) => D-Alanyl-D-alanine + Two linked disacharide pentapeptide and tripeptide murein units (uncrosslinked, middle of chain) in the periplasm. Murein L,D-carboxypeptidase (murein5p5p) (periplasm) (EC 3.4.17.13), no gene assigned.
- H2O + Two linked disacharide pentapeptide and tripeptide murein units (uncrosslinked, middle of chain) => Two linked disacharide tetrapeptide and tripeptide murein units (uncrosslinked, middle of chain) + ala-D in the periplasm. Murein D,D-carboxypeptidase (murein5p3p) (periplasm) (EC 3.4.16.4), no gene assigned.
- Two linked disacharide pentapeptide murein units (uncrosslinked, middle of chain) [periplasm] + Undecaprenyl-diphospho-N-acetylmuramoyl-(N-acetylglucosamine)-L-ala-D-glu-meso-2,6-diaminopimeloyl-D-ala-D-ala [cytosol] => Three linked disacharide pentapeptide murein units (uncrosslinked, middle of chain) [periplasm] + H+ [cytosol] + Undecaprenyl diphosphate [cytosol]. Murein polymerizing transglycosylase 2 (three linked units), no gene assigned.